EMBL GEMs Nosocomiicoccus massiliensis NP2: Glycolysis / Gluconeogenesis
Organism: Nosocomiicoccus massiliensis NP2
19 reactions and 14 genes.
The model file names no subsystems; reactions are grouped by the subsystem or pathway that their identifiers have in BiGG, VMH, KEGG or MetaCyc, so a group may be only a fragment of its pathway.

reaction | equation | compartment | EC | gene rule | PMID
Enolase | D-Glycerate 2-phosphate <-> H2O + Phosphoenolpyruvate | cytosol | 4.2.1.11 | WP_040929434.1 | -
Pyruvate kinase | ADP + H+ + Phosphoenolpyruvate -> ATP + Pyruvate | cytosol | 2.7.1.40 | WP_040928720.1 | -
Pyruvate dehydrogenase | CoA + NAD+ + Pyruvate -> Acetyl-CoA + CO2 + NADH | cytosol | 2.3.1.12 | WP_040929274.1 and WP_040929275.1 and WP_040929276.1 | -
Glycine-cleavage complex | NAD+ + Dihydrolipolprotein -> H+ + NADH + Lipoylprotein | cytosol | 1.8.1.4 | WP_040929274.1 | -
Phosphoglycerate mutase | D-Glycerate 2-phosphate <-> 3-Phospho-D-glycerate | cytosol | 5.4.2.12 | WP_040929435.1 | -
Phosphoglycerate kinase | 3-Phospho-D-glycerate + ATP <-> 3-Phospho-D-glyceroyl phosphate + ADP | cytosol | 2.7.2.3 | WP_040929437.1 | -
Glyceraldehyde-3-phosphate dehydrogenase | Glyceraldehyde 3-phosphate + NAD+ + Phosphate <-> 3-Phospho-D-glyceroyl phosphate + H+ + NADH | cytosol | 1.2.1.59 | WP_040928709.1 | -
Glyceraldehyde-3-phosphate dehydrogenase (NAD(P)+) (phosphorylating) | 3-Phospho-D-glyceroyl phosphate + H+ + NADPH -> Glyceraldehyde 3-phosphate + NADP+ + Phosphate | cytosol | 1.2.1.59 | WP_040928709.1 | -
Fructose 6-phosphate aldolase | D-Fructose 6-phosphate <-> Dihydroxyacetone + Glyceraldehyde 3-phosphate | cytosol | 4.1.2 | - | -
Fructose-bisphosphate aldolase | D-Fructose 1,6-bisphosphate <-> Dihydroxyacetone phosphate + Glyceraldehyde 3-phosphate | cytosol | 4.1.2.13 | WP_040928832.1 | -
Triose-phosphate isomerase | Dihydroxyacetone phosphate <-> Glyceraldehyde 3-phosphate | cytosol | 5.3.1.1 | WP_040929436.1 | -
Fructose-bisphosphatase | D-Fructose 1,6-bisphosphate + H2O -> D-Fructose 6-phosphate + Phosphate | cytosol | 3.1.3.11 | WP_040928312.1 | -
Phosphofructokinase | ATP + D-Fructose 6-phosphate -> ADP + D-Fructose 1,6-bisphosphate + H+ | cytosol | 2.7.1.11 | WP_040928721.1 | -
Glucose-6-phosphate isomerase | D-Glucose 6-phosphate <-> D-Fructose 6-phosphate | cytosol | 5.3.1.9 | - | -
Glucose-6-phosphate phosphatase | D-Glucose 6-phosphate + H2O -> D-Glucose + Phosphate | cytosol | 3.1.3.9 | WP_040928434.1 | -
Hexokinase (D-glucose:ATP) | ATP + D-Glucose -> ADP + D-Glucose 6-phosphate + H+ | cytosol | 2.7.1.2 | - | -
Glycogen phosphorylase | Glycogen + Phosphate -> D-Glucose 1-phosphate | cytosol | - | - | -
Glucose-1-phosphate adenylyltransferase | ATP + D-Glucose 1-phosphate + H+ -> ADPglucose + Diphosphate | cytosol | 2.7.7.27 | - | -
Glycogen synthase (ADPGlc) | ADPglucose -> ADP + Glycogen + H+ | cytosol | 2.4.1.21 | WP_040928132.1 | -

Genes: WP_040929434.1, WP_040928832.1, WP_040928312.1, WP_040928434.1, WP_040928709.1, WP_040929274.1, WP_040928132.1, WP_040929275.1, WP_040929276.1, WP_040928721.1, WP_040929437.1, WP_040929435.1, WP_040928720.1, WP_040929436.1